One subsystem of 574093.3 (emmamglass/PATHGENN), a genome-scale metabolic model of Streptococcus pneumoniae AP200: 7 reactions and 8 genes.
The model file names no subsystems; reactions are grouped by the subsystem or pathway that their identifiers have in BiGG, VMH, KEGG or MetaCyc, so a group may be only a fragment of its pathway.
The model names genes by KEGG entries, such as snp:SPAP_0493. These are probably homologs, not this organism's own genes.

reaction | equation | compartment | EC | gene rule | PMID
Undecaprenyl-diphosphate phosphohydrolase | Bactoprenyl diphosphate + H2O => Undecaprenylphosphate + Phosphate + 2 H+ | cytosol | 3.6.1.27 | snp:SPAP_0493 or spn:SP_0457 | -
Udpmurac(Oyl-L-Ala-D-Gamma-Glu-L-Lys-D-Ala-D-Ala):Undecaprenyl-Phosphate Phospho-N-Acetylmuramoyl-Pentapeptide-Transferase | UDPMurAc(oyl-L-Ala-D-gamma-Glu-L-Lys-D-Ala-D-Ala) + Undecaprenylphosphate <=> MurAc(oyl-L-Ala-D-gamma-Glu-L-Lys-D-Ala-D-Ala)-diphospho- undecaprenol + UMP | cytosol | 2.7.8.13 | sjj:SPJ_0330 | -
Udp-N-Acetylmuramoyl-L-Alanyl-Gamma-D-Glutamyl-Meso-2,6-Diaminopimeloyl-D-Alanyl-D-Alanine:Undecaprenyl-Phosphate Phospho-N-Acetylmuramoyl-Pentapeptide-Transferase | Undecaprenylphosphate + UDP-N-acetylmuramoyl-L-alanyl-D-glutamyl-6-carboxy-L-lysyl-D-alanyl- D-alanine <=> UMP + Undecaprenyl-diphospho-N-acetylmuramoyl-L-alanyl-D-glutamyl-meso-2-6-diaminopimeloyl-D-alanyl-D-alanine | cytosol | 2.7.8.13 | sjj:SPJ_0330 | -
Udp-N-Acetyl-D-Glucosamine:Undecaprenyl-Diphospho-N-Acetylmuramoyl-L-Alanyl-Gamma-D-Glutamyl-Meso-2,6-Diaminopimeloyl-D-Alanyl-D-Alanine 4-Beta-N-Acetylglucosaminlytransferase | Undecaprenyl-diphospho-N-acetylmuramoyl-L-alanyl-D-glutamyl-meso-2-6-diaminopimeloyl-D-alanyl-D-alanine + UDP-N-acetylglucosamine <=> Undecaprenyl-diphospho-N-acetylmuramoyl--N-acetylglucosamine-L-ala-D-glu-meso-2-6-diaminopimeloyl-D-ala-D-ala + UDP | cytosol | 2.4.1.227 | spv:SPH_0783 | -
Udp-N-Acetyl-D-Glucosamine:N-Acetyl-Alpha-D-Muramyl(Oyl-L-Ala-Gamma-D-Glu-L-Lys-D-Ala-D-Ala)-Diphosphoundecaprenol 4-Beta-N-Acetylglucosaminlytransferase | MurAc(oyl-L-Ala-D-gamma-Glu-L-Lys-D-Ala-D-Ala)-diphospho- undecaprenol + UDP-N-acetylglucosamine <=> Undecaprenyl-diphospho-N-acetylmuramoyl-(N-acetylglucosamine)-L-alanyl-gamma-D-glutamyl-L-lysyl-D-alanyl-D-alanine + UDP | cytosol | 2.4.1.227 | spv:SPH_0783 | -
Udp-N-Acetylmuramoyl-L-Alanyl-D-Glutamate:L-Lysine Gamma-Ligase (Adp-Forming) | L-Lysine + ATP + UDP-N-acetylmuramoyl-L-alanyl-D-glutamate => UDP-N-acetylmuramoyl-L-alanyl-D-glutamyl-L-lysine + ADP + Phosphate + H+ | cytosol | 6.3.2.7 | snp:SPAP_1552 | -
Udp-N-Acetylmuramoyl-L-Alanyl-D-Glutamyl-L-Lysine:Alanyl-D-Alanine Ligase (Adp-Forming) | UDP-N-acetylmuramoyl-L-alanyl-D-glutamyl-L-lysine + ATP + Ala-Ala <=> UDP-N-acetylmuramoyl-L-alanyl-D-glutamyl-L-lysyl-D-alanyl-D-alanine + ADP + Phosphate + H+ | cytosol | 6.3.2.10 | snp:SPAP_1675 or halk:CUU95_12670 or slac:SKTS_14590 | -

Genes: snp:SPAP_0493, spn:SP_0457, snp:SPAP_1675, halk:CUU95_12670, slac:SKTS_14590, snp:SPAP_1552, spv:SPH_0783, sjj:SPJ_0330

Subsystem: Peptidoglycan biosynthesis